A KEGG organism pathway
Organism: Acidithiobacillus ferrooxidans ATCC 23270 (Prokaryotes > Bacteria > other Pseudomonadota > Acidithiobacillus)
Genes are placed on KEGG's reference pathway by orthology. The organism may not use every step.

## Reactions
1-Acyl-sn-glycerol 3-phosphate => Phosphatidate. Phosphatidate + CoA <=> 1-Acyl-sn-glycerol 3-phosphate + Acyl-CoA (R02241, EC 2.3.1.51). Catalysed by 1-acyl-sn-glycerol-3-phosphate acyltransferase: AFE_0058, AFE_2584.
Acyl phosphate + sn-Glycerol 3-phosphate => 1-Acyl-sn-glycerol 3-phosphate. Acyl phosphate + sn-Glycerol 3-phosphate <=> 1-Acyl-sn-glycerol 3-phosphate + Orthophosphate (R12241, EC 2.3.1.275). Catalysed by acyl phosphate:glycerol-3-phosphate acyltransferase: AFE_0125.
1,2-Diacyl-sn-glycerol => 1,2-Diacyl-3-alpha-D-glucosyl-sn-glycerol. UDP-glucose + 1,2-Diacyl-sn-glycerol <=> UDP + 1,2-Diacyl-3-alpha-D-glucosyl-sn-glycerol (R10850, EC 2.4.1.337). Catalysed by 1,2-diacylglycerol 3-alpha-glucosyltransferase: AFE_1427.
Glycerol <=> D-Glyceraldehyde. Glycerol + NADP+ <=> D-Glyceraldehyde + NADPH + H+ (R01041, EC 1.1.1.2). Catalysed by alcohol dehydrogenase (NADP+): AFE_0846.
Acyl-[acyl-carrier protein] => Acyl phosphate. Acyl-[acyl-carrier protein] + Orthophosphate <=> Acyl phosphate + Acyl-carrier protein (R12240, EC 2.3.1.274). Catalysed by phosphate acyltransferase: plsX (AFE_1905).

The pathway described above: Glycerolipid metabolism - Acidithiobacillus ferrooxidans ATCC 23270
KEGG pathway afr00561
Class: Metabolism > Lipid metabolism
